Alternate Carbon and Nitrogen source, Nucleotide Metabolism in an organism or community that the file does not name
Subsystem of SRR9219934.asm1 (Gibbons-Lab/2021_microbiome_course_data), a genome-scale metabolic model of an organism or community that the file does not name. It holds 5 reactions and 2 genes.
The model file names no subsystems; reactions are grouped by the subsystem or pathway that their identifiers have in BiGG, VMH, KEGG or MetaCyc, so a group may be only a fragment of its pathway.

1. Beta ureidopropionase (BUP)
   3-Ureidoisobutyrate + H2O + 2 H+ => L-3-Amino-isobutanoate + CO2 + Ammonium  (cytosol)

2. Urate oxidase (URO_c), EC 1.7.3.3
   H2O + O2 + Urate => 5-Hydroxyisourate + Hydrogen peroxide + H+  (cytosol)
   Genes: k141_65_5

3. Hydroxyisourate hydrolase (HIUH_c), EC 3.5.2.17
   5-Hydroxyisourate + H2O <=> 5-Hydroxy-2-oxo-4-ureido-2,5-dihydro-1H-imidazole-5-carboxylate  (cytosol)
   Genes: k141_169_354

4. 2 oxo 4 hydroxy 4 carboxy 5 ureidoimidazoline decarboxylase  alltn R producing (OHCUDC2)
   5-Hydroxy-2-oxo-4-ureido-2,5-dihydro-1H-imidazole-5-carboxylate + H+ => Allantoin + CO2  (cytosol)
   Genes: none (spontaneous)

5. Allantoin racemase (ALLTNRA)
   Allantoin (alltn__R_c) <=> Allantoin (alltn_c)  (cytosol)